38323.36 (emmamglass/PATHGENN): Glycolysis / Gluconeogenesis
Organism: Bartonella henselae
21 reactions and 23 genes.
The model file names no subsystems; reactions are grouped by the subsystem or pathway that their identifiers have in BiGG, VMH, KEGG or MetaCyc, so a group may be only a fragment of its pathway.
The model names genes by KEGG entries, such as bhe:BH12450. These are probably homologs, not this organism's own genes.

1. 2-Phospho-D-glycerate 2,3-phosphomutase (rxn35234_c), EC 5.4.2.1, 5.4.2.11, 5.4.2.12
   3-Phosphoglycerate ⇌ 2-Phospho-D-glycerate  (cytosol)
   Genes: bhe:BH12450

2. 14-3-2-protein (rxn37953_c), EC 4.2.1.11
   2-Phospho-D-glycerate ⇌ Phosphoenolpyruvate + H2O  (cytosol)
   Genes: bhe:BH05720

3. Gtp:Oxaloacetate Carboxy-Lyase (Adding Gtp;Phosphoenolpyruvate-Forming) (rxn00305_c), EC 4.1.1.32
   Oxaloacetate + GTP ⇌ CO2 + GDP + Phosphoenolpyruvate  (cytosol)
   Genes: tbz:BK011_03200

4. ATP:pyruvate 2-O-phosphotransferase (rxn35242_c), EC 2.7.1.40
   ADP + Phosphoenolpyruvate + H+ ⇌ ATP + Pyruvate  (cytosol)
   Genes: bhe:BH15120

5. pyruvate dehydrogenase E1 component alpha subunit (rxn31361_c), EC 1.2.4.1, 2.2.1.6, 4.1.1.1
   Pyruvate + TPP + H+ → 2-Hydroxyethyl-ThPP + CO2  (cytosol)
   Genes: bhe:BH05750 or bhn:PRJBM_01055 or bhe:BH05760

6. 2-(alpha-Hydroxyethyl)thiamine diphosphate:lipoamide (rxn34254_c), EC 1.2.4.1
   Lipoamide + 2-Hydroxyethyl-ThPP ⇌ TPP + S-Acetyldihydrolipoamide  (cytosol)
   Genes: bhe:BH05750 or bhe:BH05760

7. DIHYDLIPACETRANS-RXN (rxn38077_c), EC 2.3.1.12
   Dihydrolipoamide + Acetyl-CoA ⇌ CoA + S-Acetyldihydrolipoamide  (cytosol)
   Genes: bhe:BH05770

8. RXN-6182 (rxn38399_c), EC 5.3.1.9
   6-O-phosphonato-alpha-D-glucopyranose ⇌ 6-O-phosphonato-beta-D-fructofuranose  (cytosol)
   Genes: bhe:BH01370

9. D-fructose 1,6-diphosphatase (rxn30665_c), EC 3.1.3.11
   H2O + 1,6-di-O-phosphonato-beta-D-fructofuranose ⇌ Phosphate + 6-O-phosphonato-beta-D-fructofuranose  (cytosol)
   Genes: bhe:BH10020

10. 1,6-Diphosphofructose aldolase (rxn38097_c), EC 4.1.2.13
   1,6-di-O-phosphonato-beta-D-fructofuranose ⇌ Glycerone-phosphate + Glyceraldehyde3-phosphate  (cytosol)
   Genes: bhe:BH15060

11. Triosephosphate Isomerase (rxn33035_c), EC 5.3.1.1
   Glyceraldehyde3-phosphate ⇌ Glycerone-phosphate  (cytosol)
   Genes: bhe:BH05680

12. 3-phosphoglyceraldehyde dehydrogenase (rxn38113_c), EC 1.2.1.12, 1.2.1.59
   NAD + Phosphate + Glyceraldehyde3-phosphate ⇌ NADH + H+ + 1,3-Bisphospho-D-glycerate  (cytosol)
   Genes: bhe:BH15080

13. 3-PGK (rxn38257_c), EC 2.7.2.3
   ATP + 3-Phosphoglycerate ⇌ 1,3-Bisphospho-D-glycerate + ADP  (cytosol)
   Genes: bhe:BH15070 or dsd:GD606_04755

14. Phosphoglucomutase (rxn33867_c), EC 5.4.2.2, 5.4.2.5
   Glucose-1-phosphate ⇌ D-glucose-6-phosphate  (cytosol)
   Genes: salx:SALLE_v1c03860 or bhn:PRJBM_01340

15. Glucose-6-Phosphate Isomerase (rxn34220_c), EC 5.1.3.15, 5.3.1.9
   D-glucose-6-phosphate ⇌ beta-D-Glucose 6-phosphate  (cytosol)
   Genes: bhe:BH01370 or xsa:SB85_13350

16. Glucose-6-Phosphate Isomerase (rxn33486_c), EC 5.3.1.9
   beta-D-Glucose 6-phosphate ⇌ D-fructose-6-phosphate  (cytosol)
   Genes: bhe:BH01370

17. Itp:Oxaloacetate Carboxy-Lyase (Adding Itp; Phosphoenolpyruvate-Forming) (rxn00519_c), EC 4.1.1.32
   Oxaloacetate + ITP → IDP + CO2 + Phosphoenolpyruvate  (cytosol)
   Genes: tbz:BK011_03200

18. Enzyme N6-(Dihydrolipoyl)Lysine:Nad+ Oxidoreductase; Dihydrolipoyl Dehydrogenase (rxn31329_c), EC 1.8.1.4
   NAD + Dihydrolipoamide-E ⇌ NADH + H+ + Enzyme N6-(lipoyl)lysine  (cytosol)
   Genes: bhe:BH16520 or bhe:BH05780

19. ALCOHOL-DEHYDROG-RXN (rxn38034_c), EC 1.1.1.1, 1.1.1.71
   Ethanol + NAD ⇌ NADH + H+ + Acetaldehyde  (cytosol)
   Genes: bals:HWV54_06770

20. Aldehyde Dehydrogenase, Putative (Aldh) (rxn31362_c), EC 1.2.1.3, 1.2.1.5
   Acetaldehyde + H2O + NAD ⇌ NADH + Acetate + 2 H+  (cytosol)
   Genes: bhn:PRJBM_00388

21. Acetyl-Coa Synthetase (rxn30338_c), EC 6.2.1.1
   ATP + CoA + Acetate → PPi + AMP + Acetyl-CoA + H+  (cytosol)
   Genes: bhe:BH15410

Genes: bhe:BH05750, bhn:PRJBM_01055, bhe:BH05760, bhe:BH05770, bhn:PRJBM_00388, bhe:BH12450, bhe:BH01370, xsa:SB85_13350, bhe:BH05720, bhe:BH15060, salx:SALLE_v1c03860, bhn:PRJBM_01340, bhe:BH15410, bhe:BH05680, tbz:BK011_03200, bhe:BH15070, dsd:GD606_04755, bhe:BH10020, bhe:BH16520, bhe:BH05780, bals:HWV54_06770, bhe:BH15120, bhe:BH15080